output_pathwaytools_UTI89 (PaulineGHG/aucomana): coenzyme A biosynthesis II (eukaryotic)
Organism: an organism or community that the file does not name
3 reactions and 3 genes.

reaction | equation | compartment | EC | gene rule | PMID
flavoprotein affecting synthesis of DNA and pantothenate metabolism | H+ + (R)-4'-phosphopantothenoyl-L-cysteine → 4'-phosphopantetheine + CO2 | cytosol | - | UTI89_C4183 | -
phosphopantetheine adenylyltransferase | H+ + 4'-phosphopantetheine + ATP → 3'-dephospho-CoA + diphosphate | cytosol | - | UTI89_C4177 | -
dephospho-CoA kinase | 3'-dephospho-CoA + ATP → H+ + CoA + ADP | cytosol | - | UTI89_C0111 | -